One subsystem of Path2Models BMID000000142222, a genome-scale metabolic model of Solitalea canadensis (strain ATCC 29591 / DSM 3403 / NBRC 15130 / NCIMB 12057 / USAM 9D): 29 reactions and 21 genes.
The model assigns no subsystems; reactions are grouped by the KEGG pathway of their KEGG reaction, so a group may be only a fragment of its pathway. Arrows are two-way because the pipeline did not curate directions.

1. L-serine hydro-lyase [adding 1-C-(indol-3-yl)glycerol 3-phosphate; L-tryptophan and glyceraldehyde-3-phosphate-forming], EC 4.2.1.20
   H2O + D-glyceraldehyde 3-phosphate + L-tryptophan zwitterion <=> L-serine + (1S,2R)-1-C-(indol-3-yl)glycerol 3-phosphate(2-)  (intracellular)
   Genes: Solca_1273 or Solca_1274

2. (1S,2R)-1-C-(indol-3-yl)glycerol 3-phosphate D-glyceraldehyde-3-phosphate-lyase, EC 4.1.2.8, 4.2.1.20
   indole + D-glyceraldehyde 3-phosphate <=> (1S,2R)-1-C-(indol-3-yl)glycerol 3-phosphate(2-)  (intracellular)
   Genes: Solca_1274

3. 1-(2-Carboxyphenylamino)-1-deoxy-D-ribulose-5-phosphate carboxy-lyase(cyclizing), EC 4.1.1.48
   H(+) + 1-(2-carboxylatophenylamino)-1-deoxy-D-ribulose 5-phosphate(3-) <=> CO(2) + H2O + (1S,2R)-1-C-(indol-3-yl)glycerol 3-phosphate(2-)  (intracellular)
   Genes: Solca_3436

4. prephenate hydro-lyase (decarboxylating; phenylpyruvate-forming), EC 1.3.1.12, 4.2.1.51, 4.2.1.91
   H(+) + prephenate <=> CO(2) + H2O + keto-phenylpyruvate  (intracellular)
   Genes: Solca_2599

5. L-arogenate hydro-lyase (decarboxylating; L-phenylalanine-forming), EC 4.2.1.51, 4.2.1.91
   H(+) + L-arogenate(1-) <=> CO(2) + H2O + L-phenylalanine  (intracellular)
   Genes: Solca_2599

6. Prephenate:NAD+ oxidoreductase(decarboxylating), EC 1.3.1.12, 1.3.1.43, 1.3.1.52
   prephenate + NAD(+) <=> NADH(2-) + CO(2) + 3-(4-hydroxyphenyl)pyruvate  (intracellular)
   Genes: Solca_2883

7. L-tyrosine:2-oxoglutarate aminotransferase, EC 2.6.1.1, 2.6.1.5, 2.6.1.57, 2.6.1.9
   2-oxoglutarate + L-tyrosine zwitterion <=> 3-(4-hydroxyphenyl)pyruvate + L-glutamate  (intracellular)
   Genes: Solca_2091 or Solca_2633 or Solca_3443 or Solca_0926

8. Prephenate:NADP+ oxidoreductase(decarboxylating), EC 1.3.1.13, 1.3.1.43
   CO(2) + 3-(4-hydroxyphenyl)pyruvate + NADPH <=> NADP(+) + prephenate  (intracellular)
   Genes: Solca_2883

9. Shikimate:NADP+ 3-oxidoreductase, EC 1.1.1.25, 1.1.1.282
   H(+) + NADPH + 3-Dehydroshikimate <=> NADP(+) + shikimate  (intracellular)
   Genes: Solca_4248

10. ATP:shikimate 3-phosphotransferase, EC 2.7.1.71
   H(+) + 3-phosphoshikimate + ADP <=> ATP + shikimate  (intracellular)
   Genes: Solca_4416

11. Shikimate:pyrroloquinoline-quinone 3-oxidoreductase, EC 1.1.5.8, 1.1.99.25
   3-Dehydroshikimate + pyrroloquinoline quinol(3-) <=> pyrroloquinoline quinone + shikimate  (intracellular)
   Genes: Solca_4248

12. shikimate:NAD+ 3-oxidoreductase, EC 1.1.1.-, 1.1.1.25, 1.1.1.282
   H(+) + NADH(2-) + 3-Dehydroshikimate <=> shikimate + NAD(+)  (intracellular)
   Genes: Solca_4248

13. L-phenylalanine:NAD+ oxidoreductase (deaminating), EC 1.4.1.20, 1.4.1.9
   H2O + NAD(+) + L-phenylalanine <=> H(+) + NADH(2-) + NH4(+) + keto-phenylpyruvate  (intracellular)
   Genes: Solca_0926 or Solca_2091 or Solca_2633 or Solca_3443

14. chorismate pyruvate-lyase (amino-accepting; anthranilate-forming), EC 4.1.3.27
   H(+) + anthranilate + H2O + pyruvate <=> NH4(+) + chorismate(2-)  (intracellular)
   Genes: Solca_3434 or Solca_3435

15. 5-O-(1-Carboxyvinyl)-3-phosphoshikimate phosphate-lyase (chorismate-forming), EC 4.2.3.5
   chorismate(2-) + phosphate <=> 5-O-(1-carboxylatovinyl)-3-phosphonatoshikimate  (intracellular)
   Genes: Solca_2602

16. Phosphoenolpyruvate:3-phosphoshikimate 5-O-(1-carboxyvinyl)-transferase, EC 2.5.1.19
   3-phosphoshikimate + phosphoenolpyruvate <=> 5-O-(1-carboxylatovinyl)-3-phosphonatoshikimate + phosphate  (intracellular)
   Genes: Solca_2601

17. Chorismate pyruvate-lyase (amino-accepting), EC 4.1.3.27
   H(+) + anthranilate + pyruvate + L-glutamate <=> chorismate(2-) + L-glutamine zwitterion  (intracellular)
   Genes: Solca_3434 or Solca_3435

18. Chorismate pyruvatemutase, EC 5.4.99.5
   chorismate(2-) <=> prephenate  (intracellular)
   Genes: Solca_2600

19. L-Phenylalanine:oxygen oxidoreductase (deaminating), EC 1.4.3.2
   H2O + dioxygen + L-phenylalanine <=> NH4(+) + keto-phenylpyruvate + hydrogen peroxide  (intracellular)
   Genes: Solca_0926 or Solca_2091 or Solca_2633 or Solca_3443

20. L-Tyrosine:oxygen oxidoreductase (deaminating), EC 1.4.3.2
   H(+) + H2O + dioxygen + L-tyrosine zwitterion <=> H(+) + NH4(+) + 3-(4-hydroxyphenyl)pyruvate + hydrogen peroxide  (intracellular)
   Genes: Solca_0926 or Solca_2091 or Solca_2633 or Solca_3443

21. L-tyrosine:pyruvate aminotransferase, EC 2.6.1.58
   pyruvate + L-tyrosine zwitterion <=> 3-(4-hydroxyphenyl)pyruvate + L-alanine zwitterion  (intracellular)
   Genes: Solca_0926 or Solca_2091 or Solca_2633 or Solca_3443

22. L-phenylalanine:pyruvate aminotransferase, EC 2.6.1.58
   pyruvate + L-phenylalanine <=> keto-phenylpyruvate + L-alanine zwitterion  (intracellular)
   Genes: Solca_0926 or Solca_2091 or Solca_2633 or Solca_3443

23. L-Phenylalanine:2-oxoglutarate aminotransferase, EC 2.6.1.1, 2.6.1.24, 2.6.1.42, 2.6.1.5, 2.6.1.57, 2.6.1.58, 2.6.1.60, 2.6.1.7, 2.6.1.9
   2-oxoglutarate + L-phenylalanine <=> keto-phenylpyruvate + L-glutamate  (intracellular)
   Genes: Solca_0926 or Solca_2091 or Solca_2633 or Solca_3443

24. L-Phenylalanine,tetrahydrobiopterin:oxygen oxidoreductase (4-hydroxylating), EC 1.14.16.1
   5,6,7,8-tetrahydrobiopterin + dioxygen + L-phenylalanine <=> H2O + D-erythro-7,8-dihydrobiopterin + L-tyrosine zwitterion  (intracellular)
   Genes: Solca_0389

25. L-serine hydro-lyase (adding indole; L-tryptophan-forming), EC 4.2.1.122, 4.2.1.20
   H2O + L-tryptophan zwitterion <=> indole + L-serine  (intracellular)
   Genes: Solca_1273 or Solca_1274

26. N-(5-Phospho-D-ribosyl)anthranilate:pyrophosphate phosphoribosyl-transferase, EC 2.4.2.18
   anthranilate + 5-phosphoribosyl diphosphate <=> diphosphate(3-) + N-(5-phosphonato-beta-D-ribosyl)anthranilate  (intracellular)
   Genes: Solca_1271

27. N-(5-Phospho-beta-D-ribosyl)anthranilate ketol-isomerase, EC 5.3.1.24
   N-(5-phosphonato-beta-D-ribosyl)anthranilate <=> 1-(2-carboxylatophenylamino)-1-deoxy-D-ribulose 5-phosphate(3-)  (intracellular)
   Genes: Solca_1272

28. 3-Dehydroquinate hydro-lyase, EC 4.2.1.10
   H2O + 3-Dehydroshikimate <=> (-)-3-dehydroquinate  (intracellular)
   Genes: Solca_1850

29. 2-Dehydro-3-deoxy-D-arabino-heptonate 7-phosphate phosphate-lyase (cyclyzing), EC 4.2.3.4, 4.6.1.3
   (-)-3-dehydroquinate + phosphate <=> 7-phospho-2-dehydro-3-deoxy-D-arabino-heptonate  (intracellular)
   Genes: Solca_2598

Subsystem: Phenylalanine, tyrosine and tryptophan biosynthesis